One subsystem of iPN730_U (itsamit/Lachancea-kluyveri), a genome-scale metabolic model of an organism or community that the file does not name: 3 reactions and 3 genes.
The model file names no subsystems; reactions are grouped by the subsystem or pathway that their identifiers have in BiGG, VMH, KEGG or MetaCyc, so a group may be only a fragment of its pathway.

1. pantothenate kinase, EC 2.7.1.33
   PAN + ATP => 4_phosphopantothenate + ADP + H plus  (cytosol)
   Genes: G_PCCGCIGL_01618 [PCCGCIGL_01618]

2. 2 dehydropantoate 2 reductase, EC 1.1.1.169
   NADPH + 2_Dehydropantoate + H plus => Pantoate + NADP  (cytosol)
   Genes: G_PCCGCIGL_06062 [PCCGCIGL_06062]

3. 3 methyl 2 oxobutanoate hydroxymethyltransferase, EC 2.1.2.11
   5 10 Methylenetetrahydrofolate + 3 Methyl 2 oxobutanoate + H2O => Tetrahydrofolate + 2_Dehydropantoate  (cytosol)
   Genes: G_PCCGCIGL_07246 [PCCGCIGL_07246]

Genes: G_PCCGCIGL_01618, G_PCCGCIGL_06062, G_PCCGCIGL_07246

Subsystem: Pantothenate and CoA biosynthesis